Lactobacillus reuteri strain 609d (Tjmoutinho/Lactobacillus): Fructose and mannose metabolism
Organism: Limosilactobacillus reuteri
7 reactions and 7 genes.
The model file names no subsystems; reactions are grouped by the subsystem or pathway that their identifiers have in BiGG, VMH, KEGG or MetaCyc, so a group may be only a fragment of its pathway.

1. D-Glucitol:NAD+ 2-oxidoreductase (rxn00634_c), EC 1.1.1.124, 1.1.1.138, 1.1.1.14
   NAD + Sorbitol ⇌ NADH + H+ + D-Fructose  (cytosol)
   Genes: 1598_._319_._peg_._806

2. ATP:D-fructose 1-phosphotransferase (rxn00627_c), EC 2.7.1.3
   ATP + D-Fructose ⇌ ADP + H+ + D-fructose-1-phosphate  (cytosol)
   Genes: 1598_._319_._peg_._732

3. ATP:D-fructose-1-phosphate 6-phosphotransferase (rxn01492_c), EC 2.7.1.56
   ATP + D-fructose-1-phosphate ⇌ ADP + H+ + D-fructose-1,6-bisphosphate  (cytosol)
   Genes: 1598_._319_._peg_._892

4. D-Fructose 1-phosphate D-glyceraldehyde-3-phosphate-lyase (rxn01870_c), EC 4.1.2.13
   D-fructose-1-phosphate ⇌ Glycerone-phosphate + D-Glyceraldehyde  (cytosol)
   Genes: 1598_._319_._peg_._573

5. L-Rhamnulose-1-phosphate lactaldehyde-lyase (rxn01621_c), EC 4.1.2.19
   L-Rhamnulose 1-phosphate ⇌ Glycerone-phosphate + L-Lactaldehyde  (cytosol)
   Genes: 1598_._319_._peg_._922

6. ATP:D-glyceraldehyde 3-phosphotransferase (rxn00780_c), EC 2.7.1.28
   ATP + D-Glyceraldehyde ⇌ ADP + H+ + Glyceraldehyde3-phosphate  (cytosol)
   Genes: 1598_._319_._peg_._2032

7. D-Mannose 6-phosphate 1,6-phosphomutase (rxn01329_c), EC 5.4.2.8
   D-mannose-6-phosphate ⇌ D-Mannose1-phosphate  (cytosol)
   Genes: 1598_._319_._peg_._1288

Genes: 1598_._319_._peg_._2032, 1598_._319_._peg_._892, 1598_._319_._peg_._732, 1598_._319_._peg_._573, 1598_._319_._peg_._806, 1598_._319_._peg_._922, 1598_._319_._peg_._1288